Cardiolipin Biosynthesis CL(11:0/i-13:0/20:0/25:0) (SMP0261675)

Organism: Mus musculus
Category: Metabolite Pathway / Metabolic

Reactions among these elements
1. Dihydroxyacetone phosphate + NADH => Glycerol 3-phosphate + NAD; catalysed by Glycerol-3-phosphate dehydrogenase [NAD(+)], cytoplasmic (Gpd1)

Proteins
Glycerol-3-phosphate dehydrogenase [NAD(+)], cytoplasmic (Gpd1, P13707); Glycerol-3-phosphate dehydrogenase [NAD(+)], cytoplasmic (Gpd1, Q5DTS5); 1-Acyl-sn-glycerol-3-phosphate acyltransferase epsilon (Agpat5, Q9D1E8); 1-acyl-sn-glycerol-3-phosphate acyltransferase epsilon (Agpat5, Q8CGN6); Phosphatidate cytidylyltransferase 2 (Cds2, Q99L43); Phosphatidate cytidylyltransferase 2 (Cds2, Q6NSU1); CDP-diacylglycerol--glycerol-3-phosphate 3-phosphatidyltransferase, mitochondrial (Pgs1, Q8BHF7); CDP-diacylglycerol--glycerol-3-phosphate 3-phosphatidyltransferase, mitochondrial (Pgs1, Q8R4R7); Phosphatidylglycerophosphatase and protein-tyrosine phosphatase 1 (Ptpmt1, Q66GT5); Phosphatidylglycerophosphatase and protein-tyrosine phosphatase 1 (Ptpmt1, Q9D622); Glycerol-3-phosphate acyltransferase; Cardiolipin synthase

Genes in the diagram
Gpam, Crls1

Metabolites
CDP-DG(20:0/25:0); Coenzyme A; Cytidine monophosphate; Cytidine triphosphate; Dihydroxyacetone phosphate; Glycerol 3-phosphate; Hydrogen Ion; Isotridecanoyl-CoA; NAD; NADH; PG(16:0/16:0); Phosphate; Pyrophosphate; Undecanoyl-CoA; Water

Description
Cardiolipin (CL) is an important component of the inner mitochondrial membrane where it constitutes about 20% of the total lipid composition. It is essential for the optimal function of numerous enzymes that are involved in mitochondrial energy metabolism (Wikipedia). Cardiolipin biosynthesis occurs mainly in the mitochondria, but there also exists an alternative synthesis route for CDP-diacylglycerol that takes place in the endoplasmic reticulum. This second route may supplement this pathway. All membrane-localized enzymes are coloured dark green in the image. First, dihydroxyacetone phosphate (or glycerone phosphate) from glycolysis is used by the cytosolic enzyme glycerol-3-phosphate dehydrogenase [NAD(+)] to synthesize sn-glycerol 3-phosphate. Second, the mitochondrial outer membrane enzyme glycerol-3-phosphate acyltransferase esterifies an acyl-group to the sn-1 position of sn-glycerol 3-phosphate to form 1-acyl-sn-glycerol 3-phosphate (lysophosphatidic acid or LPA). Third, the enzyme 1-acyl-sn-glycerol-3-phosphate acyltransferase converts LPA into phosphatidic acid (PA or 1,2-diacyl-sn-glycerol 3-phosphate) by esterifying an acyl-group to the sn-2 position of the glycerol backbone. PA is then transferred to the inner mitochondrial membrane to continue cardiolipin synthesis. Fourth, magnesium-dependent phosphatidate cytidylyltransferase catalyzes the conversion of PA into CDP-diacylglycerol. Fifth, CDP-diacylglycerol--glycerol-3-phosphate 3-phosphatidyltransferase synthesizes phosphatidylglycerophosphate (PGP). Sixth, phosphatidylglycerophosphatase and protein-tyrosine phosphatase dephosphorylates PGP to form phosphatidylglycerol (PG). Last, cardiolipin synthase catalyzes the synthesis of cardiolipin by transferring a phosphatidyl group from a second CDP-diacylglycerol to PG. It requires a divalent metal cation cofactor.

References
PMID 3027100, PMID 3755721, PMID 3015943, PMID 1721057, PMID 16682971, PMID 16141072